One subsystem of L_lactis_NZ9000 (DriesClose/Validation-PaRMMoSaHN), a genome-scale metabolic model of an organism or community that the file does not name: 8 reactions and 4 genes.

1. 5-Methyltetrahydrofolate:L-homocysteine S-methyltransferase, EC 2.1.1.13
   Homocysteine + 5-Methyltetrahydrofolate -> L-Methionine + Tetrahydrofolate  (cytosol)

2. Formate:tetrahydrofolate ligase (ADP-forming), EC 6.3.4.3
   ATP + Formate + Tetrahydrofolate -> Phosphate + ADP + 10-Formyltetrahydrofolate  (cytosol)
   Genes: KDHFCO_08270

3. 5,10-Methenyltetrahydrofolate 5-hydrolase(decyclizing), EC 3.5.4.9
   H2O + 5-10-Methenyltetrahydrofolate <-> H+ + 10-Formyltetrahydrofolate  (cytosol)
   Genes: KDHFCO_08795

4. 5,10-Methylenetetrahydrofolate:glycine hydroxymethyltransferase, EC 2.1.2.1
   H2O + Glycine + 5-10-Methylenetetrahydrofolate <-> L-Serine + Tetrahydrofolate  (cytosol)
   Genes: KDHFCO_02995

5. 5,10-methylenetetrahydromethanopterin:glycine hydroxymethyltransferase, EC 2.1.2.1
   L-Serine + H4MPT -> H2O + Glycine + 5,10-Methylenetetrahydromethanopterin  (cytosol)
   Genes: KDHFCO_02995 Closed in the default model.

6. 5,10-methylenetetrahydrofolate:NADP+ oxidoreductase, EC 1.5.1.5
   NADP + 5-10-Methylenetetrahydrofolate <-> NADPH + 5-10-Methenyltetrahydrofolate  (cytosol)
   Genes: KDHFCO_08795

7. 5-Formyltetrahydrofolate cyclo-ligase (ADP-forming), EC 6.3.3.2
   ATP + 5-Formyltetrahydrofolate -> Phosphate + ADP + 5-10-Methenyltetrahydrofolate  (cytosol)

8. 5-methyltetrahydropteroyltri-L-glutamate:L-selenohomocysteine Se-methyltransferase, EC 2.1.1.14
   5-Methyltetrahydropteroyltri-L-glutamate + Selenohomocysteine <-> Tetrahydropteroyltri-L-glutamate + Selenomethionine  (cytosol)
   Genes: KDHFCO_06390

Subsystem: folate transformations I